AGORA2 Staphylococcus aureus subsp aureus 21282: Propanoate metabolism
Organism: Staphylococcus aureus subsp aureus 21282
5 reactions and 7 genes.

1. Acetoacetyl Coenzyme A:Acetate Coa-Transferase, EC 6.2.1.16
   Acetoacetate + ATP + Coenzyme A => Acetoacetyl-CoA + AMP + Diphosphate  (cytosol)
   Genes: unknown gene and (SA21282_RS14945 or SA21282_RS14685 or SA21282_RS13535)
   Rhea 16120; KEGG R01357; MetaNetX MNXR95136

2. 2-Oxobutanoate formate lyase, EC 2.3.1.54
   2-Oxobutanoate + Coenzyme A => Formate + Propanoyl-CoA  (cytosol)
   Genes: SA21282_RS14890
   MetaNetX MNXR3938

3. Phosphate acetyltransferase, EC 2.3.1.8
   hydrogenphosphate + Propanoyl-CoA => Coenzyme A + Propanoyl phosphate  (cytosol)
   Genes: SA21282_RS13470
   MetaNetX MNXR4501

4. Propionate kinase, EC 2.7.2.1
   ADP + Propanoyl phosphate <=> ATP + Propionate  (cytosol)
   Genes: SA21282_RS16750
   MetaNetX MNXR4375

5. Acetate Coenzyme A Ligase (ADP-Forming), EC 6.2.1.13
   ATP + Coenzyme A + Propionate => ADP + hydrogenphosphate + Propanoyl-CoA  (cytosol)
   Genes: SA21282_RS16620 and unknown gene
   MetaNetX MNXR95221

Genes: SA21282_RS14945, SA21282_RS14685, SA21282_RS13535, SA21282_RS16620, SA21282_RS14890, SA21282_RS16750, SA21282_RS13470